Organism: Escherichia coli O157:H7 str. Sakai
Category: Metabolite Pathway / Metabolic
Propagated by homology from SMP0000834

Description
This pathway shows the biosynthesis of methionine, which is an energy-costly process. Lysine biosynthesis produces L-Aspartate-semialdehyde, which later on is catalyzed to L-homoserine by bifunctional aspartokinase (also named homoserine dehydrogenase) 1 and 2. Homoserine is then activated by O-succinylation to form O-succinyl-L-homoserine via homoserine O-succinyltransferase (metA). Combining with L-cysteine, O-succinyl-L-homoserine form L-cystathionine and succinic acid by cystathionine gamma-synthase (metB). Cleavage of L-cystathionine by cystathionine beta-lyase (metC) or Protein MalY(as ) generates two small molecules: homocysteine and 2-aminoprop-2-enoate. Methionine synthase(MetH) or 5-methyltetrahydropteroyltriglutamate--homocysteine methyltransferase(MetE) will catalyzehomocysteine to form the final product: methionine. In E.coli, MetH can only function with existence of cobalamin (Vitamin B12), which can be available in the guy; without cobalamin, MetE will not be repressed so that it will catalyze the methionine. Methionine can be transported out of cell (into periplasmic space) by leucine efflux transporter.

References
PMID 2654885, PMID 6094503, PMID 10572016, PMID 6361020, PMID 8346018, PMID 9278503, PMID 3513164, PMID 16738553, PMID 1856179, PMID 9097039, PMID 6298218, PMID 7003595, PMID 390305, PMID 9882684, PMID 2185137, PMID 2668277, PMID 8369296, PMID 1339288, PMID 1379743

Pathway: Methionine Biosynthesis (SMP0403597)